One subsystem of BOFsensitivity_Yl (jdtibochab/sensitivityAnalysis), a genome-scale metabolic model of Yarrowia lipolytica CLIB122: 6 reactions.

reaction | equation | compartment | EC | gene rule | PMID
H+ transport, mitochondrion-mitochondrial membrane | H+ [mitochondrion] <-> H+ [compartment p] | several | - | - | -
glycerol 3-phosphate transport, mitochondrion-mitochondrial membrane | Glycerol 3-phosphate [mitochondrion] <-> Glycerol 3-phosphate [compartment p] | several | - | - | -
CMP transport, mitochondrion-mitochondrial membrane | CMP [mitochondrion] <-> CMP [compartment p] | several | - | - | -
CTP transport, mitochondrion-mitochondrial membrane | CTP [mitochondrion] <-> CTP [compartment p] | several | - | - | -
phosphate transport, mitochondrion-mitochondrial membrane | Phosphate [mitochondrion] <-> Phosphate [compartment p] | several | - | - | -
diphosphate transport, mitochondrion-mitochondrial membrane | Diphosphate [mitochondrion] <-> Diphosphate [compartment p] | several | - | - | -

Subsystem: Transport, mitochondrion to mitochondrial membrane